One subsystem of 89093.5 (emmamglass/ProbioticsAndWomensHealth), a genome-scale metabolic model of Ignavigranum ruoffiae: 5 reactions and 5 genes.
The model file names no subsystems; reactions are grouped by the subsystem or pathway that their identifiers have in BiGG, VMH, KEGG or MetaCyc, so a group may be only a fragment of its pathway.
The model names genes by KEGG entries, such as nur:ATY38_14835. These are probably homologs, not this organism's own genes.

- R-S-Cysteinylglycine + H2O <-> R-S-Alanine + Glycine in the cytosol. Cytosol Aminopeptidase (EC 3.4.11.1, 3.4.11.2, 3.4.11.23), encoded by nur:ATY38_14835 or meg:DKB62_06195.
- Cys-Gly + H2O <-> Glycine + L-Cysteine in the cytosol. L-cysteinylglycine dipeptidase (EC 3.4.11.1, 3.4.11.2, 3.4.11.23), encoded by nur:ATY38_14835 or meg:DKB62_06195.
- ATP + L-Glutamate + L-Cysteine -> gamma-Glutamylcysteine + ADP + Phosphate + H+ in the cytosol. Gamma-Glutamylcysteine Synthetase (EC 6.3.2.2), encoded by abae:CL176_01115.
- H2O2 + 2 GSH -> 2 H2O + Oxidized glutathione in the cytosol. GLUTATHIONE PEROXIDASE 6 (EC 1.11.1.9), encoded by abae:CL176_10860.
- NADPH + H+ + Oxidized glutathione <-> NADP + 2 GSH in the cytosol. Glutathione Reductase (Nadph) (EC 1.6.4.2, 1.8.1.7), encoded by abae:CL176_01635.

Genes: abae:CL176_01115, nur:ATY38_14835, meg:DKB62_06195, abae:CL176_10860, abae:CL176_01635

Subsystem: Glutathione metabolism